Heavy Metal Tolerance in an organism or community that the file does not name
Subsystem of SRR9205702.asm1 (Gibbons-Lab/2021_microbiome_course_data), a genome-scale metabolic model of an organism or community that the file does not name. It holds 4 reactions and 2 genes.
The model file names no subsystems; reactions are grouped by the subsystem or pathway that their identifiers have in BiGG, VMH, KEGG or MetaCyc, so a group may be only a fragment of its pathway.

1. Cadmium  Cd2  transport out via proton antiport  cytosolexternal
   Cadmium [cytosol] + H+ [periplasm] → Cadmium [extracellular space] + H+ [cytosol]
   Genes: k141_34_54

2. Cadmium  Cd2  transport out via proton antiport  periplasmexternal
   Cadmium [periplasm] + H+ [periplasm] → Cadmium [extracellular space] + H+ [cytosol]
   Genes: k141_34_54

3. Zinc  Zn2  transport out via proton antiport  cytosolexternal
   H+ [periplasm] + Zinc [cytosol] → H+ [cytosol] + Zinc [extracellular space]
   Genes: k141_0_12 or k141_34_54

4. Zinc  Zn2  transport out via proton antiport  periplasmexternal
   H+ [periplasm] + Zinc [periplasm] → H+ [cytosol] + Zinc [extracellular space]
   Genes: k141_0_12 or k141_34_54